Phosphatidylethanolamine Biosynthesis PE(22:2(13Z,16Z)/22:0) (SMP0015713, PW016585)

Organism: Homo sapiens
Category: Metabolite Pathway / Metabolic

Reactions and transport:
1. Ethanolamine + Adenosine triphosphate => Adenosine diphosphate + Hydrogen Ion + O-Phosphoethanolamine; catalyst: Choline kinase alpha (CHKA); EC 2.7.1.82
2. Cytidine triphosphate + O-Phosphoethanolamine => CDP-Ethanolamine + Pyrophosphate; catalyst: Ethanolamine-phosphate cytidylyltransferase (PCYT2); EC 2.7.7.14
3. CDP-Ethanolamine + DG(22:2(13Z,16Z)/22:0/0:0) => Cytidine monophosphate + PE(22:2(13Z,16Z)/22:0); catalyst: Choline/ethanolaminephosphotransferase 1 (CEPT1)
4. L-Serine + PC(22:2(13Z,16Z)/22:0) => Choline + PS(22:2(13Z,16Z)/22:0); catalyst: Phosphatidylserine synthase 1 (PTDSS1); EC 2.7.8.-
5. PS(22:2(13Z,16Z)/22:0) => Carbon dioxide + PE(22:2(13Z,16Z)/22:0); catalyst: Phosphatidylserine decarboxylase proenzyme (PISD)

Linked pathways:
Phosphatidylcholine Biosynthesis via PC(22:2(13Z,16Z)/22:0)

Proteins:
Phosphatidylserine synthase 1 (PTDSS1, P48651); Phosphatidylserine decarboxylase proenzyme (PISD, Q9UG56); Ethanolamine-phosphate cytidylyltransferase (PCYT2, Q99447); Choline/ethanolaminephosphotransferase 1 (CEPT1, Q9Y6K0); Choline kinase alpha (CHKA, P35790)

Metabolites:
Adenosine diphosphate; Adenosine triphosphate; CDP-Ethanolamine; Carbon dioxide; Choline; Cytidine monophosphate; Cytidine triphosphate; DG(22:2(13Z,16Z)/22:0/0:0); Ethanolamine; Hydrogen Ion; L-Serine; O-Phosphoethanolamine; PC(22:2(13Z,16Z)/22:0); PE(22:2(13Z,16Z)/22:0); PS(22:2(13Z,16Z)/22:0); Pyrophosphate

Description:
Phosphatidylethanolamines (PE) are a class of phospholipids that incorporate a phosphoric acid headgroup into a diacylglycerol backbone. They are the second most abundant phospholipid in eukaryotic cell membranes, and contrary to phosphatidylcholine, it is concentrated with phosphatidylserine in the cell membrane's inner leaflet. In Homo sapiens, there exist two phosphatidylethanolamine biosynthesis pathways. In the visualization, all enzymes that are dark green in colour are membrane-localized. The first pathway synthesizes phosphatidylethanolamine from ethanolamine via the Kennedy pathway. First, the cytosol-localized enzyme choline/ethanolamine kinase catalyzes the conversion of choline into phosphocholine. Second, choline-phosphate cytidylyltransferase, localized to the endoplasmic reticulum membrane, catalyzes the conversion of phosphocholine to CDP-choline. Last, choline/ethanolaminephosphotransferase catalyzes phosphatidylcholine biosynthesis from CDP-choline. It requires either magnesium or manganese ions as cofactors. Phosphatidylethanolamine is also synthesized from phosphatidylserine at the mitochondrial inner membrane by phosphatidylserine decarboxylase. Phosphatidylserine, itself, is synthesized using a base-exchange reaction with phosphatidylcholine. This reaction is catalyzed by phosphatidylserine synthase which is located in the endoplasmic reticulum membrane.

References:
PMID 22791820, PMID 10893425, PMID 19915674, PMID 1618328, PMID 16554811, PMID 15489334, PMID 9083101, PMID 14702039